Pathway: Flagellar assembly - Kosakonia sp. SMBL-WEM22
KEGG pathway kob02040
Organism: Kosakonia sp. SMBL-WEM22 (Prokaryotes > Bacteria > Enterobacteria > Kosakonia)
Genes are placed on KEGG's reference pathway by orthology. The organism may not use every step.
Class: Cellular Processes > Cell motility

[Genes]
fliE (HF650_14295): flagellar hook-basal body complex protein FliE [K02408]
fliE (HF650_18430): flagellar hook-basal body complex protein FliE [K02408]
fliF (HF650_14300): flagellar M-ring protein FliF [K02409]
fliF (HF650_18425): flagellar M-ring protein FliF [K02409]
fliG (HF650_14305): flagellar motor switch protein FliG [K02410]
fliG (HF650_18420): flagellar motor switch protein FliG [K02410]
fliH (HF650_14310): flagellar assembly protein FliH [K02411]
fliH (HF650_18415): flagellar assembly protein FliH [K02411]
fliI (HF650_14315): flagellum-specific ATP synthase FliI [K02412; EC 7.4.2.8]
fliI (HF650_18410): flagellum-specific ATP synthase FliI [K02412; EC 7.4.2.8]
fliJ (HF650_14320): flagella biosynthesis chaperone FliJ [K02413]
fliJ (HF650_18405): flagellar export protein FliJ [K02413]
fliK (HF650_14325): flagellar hook length control protein FliK [K02414]
HF650_18400: hypothetical protein [K02414]
fliL (HF650_14330): flagellar basal body-associated protein FliL [K02415]
fliL (HF650_18395): flagellar basal body-associated protein FliL [K02415]
fliM (HF650_14335): flagellar motor switch protein FliM [K02416]
fliM (HF650_18390): flagellar motor switch protein FliM [K02416]
fliN (HF650_14340): flagellar motor switch protein FliN [K02417]
fliN (HF650_18385): flagellar motor switch protein FliN [K02417]
fliO (HF650_14345): flagellar type III secretion system protein FliO [K02418]
fliO (HF650_18380): flagellar biosynthetic protein FliO [K02418]
fliP (HF650_14350): flagellar type III secretion system pore protein FliP [K02419]
fliP (HF650_18375): flagellar type III secretion system pore protein FliP [K02419]
fliQ (HF650_14355): flagellar biosynthesis protein FliQ [K02420]
fliQ (HF650_18370): flagellar biosynthesis protein FliQ [K02420]
fliR (HF650_14360): flagellar type III secretion system protein FliR [K02421]
fliR (HF650_18365): flagellar type III secretion system protein FliR [K02421]
HF650_14000: flagellar protein FlhE [K03516]
HF650_18465: flagellar protein FlhE [K03516]
flhA (HF650_14005): flagellar biosynthesis protein FlhA [K02400]
flhA (HF650_18460): flagellar biosynthesis protein FlhA [K02400]
flhB (HF650_14010): flagellar type III secretion system protein FlhB [K02401]
flhB (HF650_18455): flagellar type III secretion system protein FlhB [K02401]
flgA (HF650_09260): flagellar basal body P-ring formation protein FlgA [K02386]
flgA (HF650_18585): flagellar basal body P-ring formation protein FlgA [K02386]
flgB (HF650_09265): flagellar basal body rod protein FlgB [K02387]
flgB (HF650_18580): flagellar basal body rod protein FlgB [K02387]
flgC (HF650_09270): flagellar basal body rod protein FlgC [K02388]
flgC (HF650_18575): flagellar basal body rod protein FlgC [K02388]
flgD (HF650_09275): flagellar hook assembly protein FlgD [K02389]
HF650_18570: flagellar biosynthesis protein FlgD [K02389]
flgE (HF650_09280): flagellar hook protein FlgE [K02390]
flgE (HF650_18565): flagellar hook protein FlgE [K02390]
HF650_09285: flagellar basal body rod protein FlgF [K02391]
HF650_18560: flagellar basal body rod protein FlgF [K02391]
flgG (HF650_09290): flagellar basal-body rod protein FlgG [K02392]
flgG (HF650_18555): flagellar basal-body rod protein FlgG [K02392]
flgH (HF650_09295): flagellar basal body L-ring protein FlgH [K02393]
flgH (HF650_18550): flagellar basal body L-ring protein FlgH [K02393]
HF650_09300: flagellar basal body P-ring protein FlgI [K02394]
HF650_18545: flagellar basal body P-ring protein FlgI [K02394]
flgJ (HF650_09305): flagellar assembly peptidoglycan hydrolase FlgJ [K02395]
flgJ (HF650_18540): flagellar assembly peptidoglycan hydrolase FlgJ [K02395]
flgK (HF650_09310): flagellar hook-associated protein FlgK [K02396]
flgK (HF650_18535): flagellar hook-associated protein FlgK [K02396]
flgL (HF650_09315): flagellar hook-associated protein FlgL [K02397]
flgL (HF650_18530): flagellar hook-associated protein FlgL [K02397]
HF650_10255: flagellin [K02406]
HF650_14255: flagellin FliC [K02406]
HF650_14260: flagellin FliC [K02406]
HF650_18485: FliC/FljB family flagellin [K02406]
fliD (HF650_14265): flagellar filament capping protein FliD [K02407]
fliD (HF650_18480): flagellar filament capping protein FliD [K02407]
fliS (HF650_14270): flagellar export chaperone FliS [K02422]
fliS (HF650_18475): flagellar export chaperone FliS [K02422]
fliT (HF650_14275): flagella biosynthesis regulatory protein FliT [K02423]
HF650_18470: flagellar protein FliT [K02423]
motA (HF650_14080): flagellar motor stator protein MotA [K02556]
motA (HF650_18505): flagellar motor stator protein MotA [K02556]
motB (HF650_14075): flagellar motor protein MotB [K02557]
motB (HF650_18500): flagellar motor protein MotB [K02557]
flgM (HF650_09255): anti-sigma-28 factor FlgM [K02398]
flgM (HF650_18590): flagellar biosynthesis anti-sigma factor FlgM [K02398]
flgN (HF650_09250): flagella biosynthesis chaperone FlgN [K02399]
HF650_18595: flagellar biosynthesis protein FlgN [K02399]
tcyJ (HF650_14235): cystine ABC transporter substrate-binding protein [K02424]
fliZ (HF650_14240): flagella biosynthesis regulatory protein FliZ [K02425]
rpoD (HF650_20705): RNA polymerase sigma factor RpoD [K03086]
flhD (HF650_14090): flagellar transcriptional regulator FlhD [K02403]
flhD (HF650_18350): flagellar transcriptional regulator FlhD [K02403]
flhD (HF650_18515): flagellar transcriptional regulator FlhD [K02403]
flhC (HF650_14085): flagellar transcriptional regulator FlhC [K02402]
flhC (HF650_18355): flagellar transcriptional regulator FlhC [K02402]
flhC (HF650_18510): flagellar transcriptional regulator FlhC [K02402]
rpoN (HF650_21265): RNA polymerase factor sigma-54 [K03092]
HF650_03530: FliA/WhiG family RNA polymerase sigma factor [K02405]
HF650_14245: RNA polymerase sigma factor FliA [K02405]
HF650_18520: RNA polymerase sigma factor FliA [K02405]
